# Homologous recombination - Arthrobacter sp. TES
KEGG pathway artt03440
Organism: Arthrobacter sp. TES (Prokaryotes > Bacteria > Actinomycetota > Arthrobacter)
Genes are placed on KEGG's reference pathway by orthology. The organism may not use every step.
Only part of this genome's gene assignments is listed here.
Class: Genetic Information Processing > Replication and repair

Homologous recombination (HR) is essential for the accurate repair of DNA double-strand breaks (DSBs), potentially lethal lesions. HR takes place in the late S-G2 phase of the cell cycle and involves the generation of a single-stranded region of DNA, followed by strand invasion, formation of a Holliday junction, DNA synthesis using the intact strand as a template, branch migration and resolution. It is investigated that RecA/Rad51 family proteins play a central role. The breast cancer susceptibility protein Brca2 and the RecQ helicase BLM (Bloom syndrome mutated) are tumor suppressors that maintain genome integrity, at least in part, through HR.

Genes:
ruvC (IG195_16615): crossover junction endodeoxyribonuclease RuvC [K01159; EC 3.1.21.10]
dnaB (IG195_08100): replicative DNA helicase [K02314; EC 5.6.2.3]
polA (IG195_17825): DNA polymerase I [K02335; EC 2.7.7.7]
dnaE (IG195_00230): DNA polymerase III subunit alpha [K02337; EC 2.7.7.7]
dnaN (IG195_07805): DNA polymerase III subunit beta [K02338; EC 2.7.7.7]
holA (IG195_16885): DNA polymerase III subunit delta [K02340; EC 2.7.7.7]
IG195_14335: 3'-5' exonuclease [K02342; EC 2.7.7.7]
ruvB (IG195_16625): holliday junction DNA helicase RuvB [K03551; EC 5.6.2.4]
recA (IG195_00915): recombination protein RecA [K03553]
recO (IG195_16975): DNA repair protein RecO (recombination protein O) [K03584]
recF (IG195_07795): DNA replication and repair protein RecF [K03629]
recN (IG195_00650): DNA repair protein RecN (Recombination protein N) [K03631]
IG195_14365: ATP-dependent DNA helicase UvrD2 [K03657; EC 5.6.2.4]
